One subsystem of AP014655.1 (sDiegoMart/coralme), a genome-scale metabolic model of an organism or community that the file does not name: 3 reactions and 2 genes.
The model file names no subsystems; reactions are grouped by the subsystem or pathway that their identifiers have in BiGG, VMH, KEGG or MetaCyc, so a group may be only a fragment of its pathway.

- H2O + 4 Fumarylacetoacetate => H+ + Acetoacetate + Fumarate in the cytosol. Fumarylacetoacetase (EC 3.7.1.2), encoded by G_PA14_38530 [MT1_2212].
- O2 + Homogentisate => H+ + 4 Maleylacetoacetate in the cytosol. Homogentisateoxygen 1 2 oxidoreductase  decyclizing (EC 1.13.11.5), encoded by G_PA14_38510 [MT1_2211].
- H2O + O2 + Tyramine <=> Hydrogen peroxide + Ammonium + 4-Hydroxyphenylacetaldehyde in the cytosol. TYRDH (EC 1.4.3.4, 1.4.3.22, 1.4.9.2, 1.4.3.21, 1.4.99.4), no gene assigned.

Genes: G_PA14_38530, G_PA14_38510

Subsystem: Tyrosine metabolism